AGORA2 Lactobacillus iners UPII 143 D: Galactose metabolism
Organism: Lactobacillus iners UPII 143 D
9 reactions and 9 genes.
Reactions are grouped by the subsystem they have in other AGORA2 strains.

1. 2-dehydro-3-deoxy-6-phosphogalactonate aldolase, EC 4.1.2.21
   2-Dehydro-3-deoxy-D-galactonate 6-phosphate <=> Glyceraldehyde 3-phosphate + Pyruvate  (cytoplasm)
   Genes: WP_006737333.1 or HMPREF0522_RS02755

2. Tagatose-bisphosphate aldolase, EC 4.1.2.40
   D-Tagatose 1,6-biphosphate <=> Dihydroxyacetone phosphate + Glyceraldehyde 3-phosphate  (cytoplasm)
   Genes: HMPREF0522_RS01580

3. galactose-6-phosphate isomerase, EC 5.3.1.26
   6-Phospho-D-galactose <=> D-Tagatose 6-phosphate  (cytoplasm)
   Genes: HMPREF0522_RS01570 or HMPREF0522_RS01565

4. b-galactosidase, EC 3.2.1.23
   H2O + Lactose => D-Galactose + D-glucose  (cytoplasm)

5. Galactokinase, EC 2.7.1.6
   ATP + D-Galactose => ADP + D-galactopyranose 1-phosphate + H+  (cytoplasm)

6. UDPglucose-Hexose-1-Phosphate Uridylyltransferase, EC 2.7.7.12
   D-galactopyranose 1-phosphate + UDPglucose <=> D-Glucose 1-phosphate + UDP-D-galactose(2-)  (cytoplasm)

7. UTP-Glucose-1-Phosphate Uridylyltransferase, EC 2.7.7.9
   D-Glucose 1-phosphate + H+ + UTP <=> Diphosphate + UDPglucose  (cytoplasm)
   Genes: WP_006731616.1 or HMPREF0522_RS04660

8. UDPglucose 4-Epimerase, EC 5.1.3.2
   UDPglucose <=> UDP-D-galactose(2-)  (cytoplasm)
   Genes: HMPREF0522_RS03190

9. 1,4-Lactone hydroxyacylhydrolase
   1,4-Lactone + H2O <=> 4-Hydroxyacid + H+  (cytoplasm)
   Genes: WP_006737546.1

Genes: WP_006737333.1, HMPREF0522_RS02755, HMPREF0522_RS01570, HMPREF0522_RS01565, WP_006731616.1, HMPREF0522_RS04660, WP_006737546.1, HMPREF0522_RS01580, HMPREF0522_RS03190